Cobalamin transport and metabolism - Acinetobacter sp. NCu2D-2
KEGG pathway aciu04980
Organism: Acinetobacter sp. NCu2D-2 (Prokaryotes > Bacteria > other Gammaproteobacteria > Acinetobacter)
Genes are placed on KEGG's reference pathway by orthology. The organism may not use every step.
Class: Organismal Systems > Digestive system

Interactions and regulation (reference wiring, genes placed by orthology)
A3K93_02095 [MMAB] activates Cob(II)alamin by binding.

Genes
A3K93_02095: ATP:cob(I)alamin adenosyltransferase [K00798; EC 2.5.1.17]
A3K93_03295: methionine synthase [K00548; EC 2.1.1.13]
